Cofactor and Prosthetic Group Biosynthesis in an organism or community that the file does not name
Subsystem of CP014784 (sDiegoMart/coralme), a genome-scale metabolic model of an organism or community that the file does not name. It holds 124 reactions and 115 genes.
The model file names no subsystems; reactions are grouped by the subsystem or pathway that their identifiers have in BiGG, VMH, KEGG or MetaCyc, so a group may be only a fragment of its pathway.

- H+ + NADPH + 5-Amino-6-(5'-phosphoribosylamino)uracil => NADP+ + 5-Amino-6-(5'-phosphoribitylamino)uracil in the cytosol. 5-amino-6-(5-phosphoribosylamino)uracil reductase (EC 1.1.1.193, 3.5.4.26), encoded by G_PA14_11400 [A0T30_19485].
- H2O + 5-Amino-6-(5'-phosphoribitylamino)uracil => Phosphate + 4-(1-D-Ribitylamino)-5-aminouracil in the cytosol. Pyrimidine phosphatase (EC 3.1.3.104, 3.1.3.-), no gene assigned.
- 3,4-dihydroxy-2-butanone 4-phosphate + 4-(1-D-Ribitylamino)-5-aminouracil => Phosphate + 2 H2O + 6,7-Dimethyl-8-(1-D-ribityl)lumazine in the cytosol. Riboflavin synthase (EC 2.5.1.78, 2.5.1.9), encoded by G_PA14_11430 [A0T30_19470].
- 2 6,7-Dimethyl-8-(1-D-ribityl)lumazine => Riboflavin + 4-(1-D-Ribitylamino)-5-aminouracil in the cytosol. Riboflavin synthase (EC 2.5.1.9), encoded by G_PA14_11410 [A0T30_19480].
- ATP + Riboflavin => ADP + H+ + FMN in the cytosol. Riboflavin kinase (EC 2.7.1.26, 2.7.7.2), encoded by G_PA14_60380 [A0T30_18850].
- ATP + H+ + FMN => Diphosphate + FAD in the cytosol. FMN adenylyltransferase (EC 2.7.7.2, 2.7.1.26), encoded by G_PA14_60380 [A0T30_18850].
- H+ + NADPH + FMN => NADP+ + Reduced FMN in the cytosol. FMN reductase (EC 1.5.1.38), encoded by G_PA14_19530 [A0T30_02910].
- H+ + L-Aspartate => CO2 + Beta-Alanine in the cytosol. Aspartate 1-decarboxylase (EC 4.1.1.11, 4.1.1.15), encoded by G_PA14_62600 [A0T30_18025].
- ATP + Beta-Alanine + (R)-Pantoate => H+ + AMP + Diphosphate + (R)-Pantothenate in the cytosol. Pantothenate synthase (EC 6.3.2.1), encoded by G_PA14_62590 [A0T30_18020].
- ATP + (R)-Pantothenate => ADP + H+ + D-4'-Phosphopantothenate in the cytosol. Pantothenate kinase (EC 2.7.1.33), encoded by G_PA14_08630 [A0T30_19885].
- O2 + L-Aspartate => Hydrogen peroxide + H+ + Iminoaspartate in the cytosol. L-aspartate oxidase (EC 1.4.3.16), encoded by G_PA14_54450 [A0T30_08195].
- Dihydroxyacetone phosphate + Iminoaspartate => Phosphate + 2 H2O + Quinolinate in the cytosol. Quinolinate synthase (EC 2.5.1.72), encoded by G_PA14_51330 [A0T30_16175].
- 2 H+ + 5-Phospho-alpha-D-ribose 1-diphosphate + Quinolinate => Diphosphate + CO2 + Nicotinate D-ribonucleotide in the cytosol. Nicotinate-nucleotide diphosphorylase (carboxylating) (EC 2.4.2.19), encoded by G_PA14_58700 [A0T30_18615].
- Nicotinate D-ribonucleotide + 5,6-Dimethylbenzimidazole => H+ + Nicotinate + N1-(5-Phospho-alpha-D-ribosyl)-5,6-dimethylbenzimidazole in the cytosol. Nicotinate-nucleotide dimethylbenzimidazole phosphoribosyltransferase (EC 2.4.2.21), encoded by G_PA14_47670 [A0T30_09000].
- H2O + N1-(5-Phospho-alpha-D-ribosyl)-5,6-dimethylbenzimidazole => Phosphate + N1-(alpha-D-ribosyl)-5,6-dimethylbenzimidazole in the cytosol. Alpha-ribazole 5-phosphate phosphatase (EC 3.1.3.73), encoded by G_PA14_47660 [A0T30_09005].
- N1-(alpha-D-ribosyl)-5,6-dimethylbenzimidazole + Adenosine-GDP-cobinamide => H+ + GMP + Adenosylcobalamin in the cytosol. Adenosylcobalamin 5'-phosphate synthase (EC 2.7.8.26), encoded by G_PA14_47650 [A0T30_09010].
- ATP + H2O + 5-Phospho-alpha-D-ribose 1-diphosphate + Nicotinate => ADP + Phosphate + Diphosphate + Nicotinate D-ribonucleotide in the cytosol. Nicotinic acid mononucleotide pyrophosphorylase (EC 6.3.4.21), encoded by G_PA14_64960 [A0T30_10045] or G_PA14_64960 [A0T30_10045].
- Chorismate => Pyruvate + 4-Hydroxybenzoate in the cytosol. Chorismate pyruvate lyase (EC 4.1.3.40), encoded by G_PA14_70720 [A0T30_01145].
- 4-Hydroxybenzoate + All-trans-Octaprenyl diphosphate => Diphosphate + 3-Octaprenyl-4-hydroxybenzoate in the cytosol. Hydroxybenzoate octaprenyltransferase (EC 2.5.1.39), encoded by G_PA14_70730 [A0T30_01150].
- H+ + 3-Octaprenyl-4-hydroxybenzoate => CO2 + 2-Octaprenylphenol in the cytosol. Octaprenyl-hydroxybenzoate decarboxylase (EC 4.1.1.98), encoded by G_PA14_69150 [A0T30_03205] and G_PA14_11860 [A0T30_04985].
- 0.5 O2 + 2-Octaprenylphenol => 2-Octaprenyl-6-hydroxyphenol in the cytosol. 2-Octaprenylphenol hydroxylase, encoded by G_PA14_66920 [A0T30_04260].
- H+ + Pyruvate + Glyceraldehyde 3-phosphate => CO2 + 1-deoxy-D-xylulose 5-phosphate in the cytosol. 1-deoxy-D-xylulose 5-phosphate synthase (EC 2.2.1.7), encoded by G_PA14_11550 [A0T30_19420].
- H+ + NADPH + 1-deoxy-D-xylulose 5-phosphate => NADP+ + 2-C-methyl-D-erythritol 4-phosphate in the cytosol. 1-deoxy-D-xylulose reductoisomerase (EC 1.1.1.267), encoded by G_PA14_17130 [A0T30_07360].
- H+ + CTP + 2-C-methyl-D-erythritol 4-phosphate => Diphosphate + 4-(cytidine 5'-diphospho)-2-C-methyl-D-erythritol in the cytosol. 2-C-methyl-D-erythritol 4-phosphate cytidylyltransferase (EC 2.7.7.60), encoded by G_PA14_17340 [A0T30_07440].
- ATP + 4-(cytidine 5'-diphospho)-2-C-methyl-D-erythritol => ADP + H+ + 2-phospho-4-(cytidine 5'-diphospho)-2-C-methyl-D-erythritol in the cytosol. 4-(cytidine 5'-diphospho)-2-C-methyl-D-erythritol kinase (EC 2.7.1.148), encoded by G_PA14_61750 [A0T30_06170].
- 2-phospho-4-(cytidine 5'-diphospho)-2-C-methyl-D-erythritol => CMP + 2-C-methyl-D-erythritol 2,4-cyclodiphosphate in the cytosol. 2-C-methyl-D-erythritol 2,4-cyclodiphosphate synthase (EC 4.6.1.12), encoded by G_PA14_17420 [A0T30_17085].
- NADH + 2-C-methyl-D-erythritol 2,4-cyclodiphosphate => H2O + NAD+ + 1-hydroxy-2-methyl-2-(E)-butenyl 4-diphosphate in the cytosol. 2C-methyl-D-erythritol 2,4 cyclodiphosphate dehydratase (EC 1.17.7.1, 1.17.7.3), encoded by G_PA14_14880 [A0T30_17705].
- H+ + NADH + 1-hydroxy-2-methyl-2-(E)-butenyl 4-diphosphate => H2O + NAD+ + Dimethylallyl diphosphate in the cytosol. 1-hydroxy-2-methyl-2-(E)-butenyl 4-diphosphate reductase (dmpp) (EC 1.17.1.2), encoded by G_PA14_60330 [A0T30_18830].
- Isopentenyl diphosphate + Dimethylallyl diphosphate => Diphosphate + Geranyl diphosphate in the cytosol. Dimethylallyltranstransferase (EC 2.5.1.1, 2.5.1.10, 2.5.1.29), encoded by G_PA14_11560 [A0T30_19400].
- Isopentenyl diphosphate + Geranyl diphosphate => Diphosphate + Farnesyl diphosphate in the cytosol. Geranyltranstransferase (EC 2.5.1.10, 2.5.1.1, 2.5.1.29), encoded by G_PA14_11560 [A0T30_19400].
- H2O + Farnesyl diphosphate + Protoheme => Diphosphate + Heme O in the cytosol. Heme O synthase (EC 2.5.1.-), encoded by G_PA14_01380 [A0T30_02345].
- Farnesyl diphosphate + 5 Isopentenyl diphosphate => 5 Diphosphate + All-trans-Octaprenyl diphosphate in the cytosol. Octaprenyl pyrophosphate synthase (EC 2.5.1.90), encoded by G_PA14_60470 [A0T30_18890].
- Farnesyl diphosphate + 8 Isopentenyl diphosphate => 8 Diphosphate + Undecaprenyl diphosphate in the cytosol. Undecaprenyl diphosphate synthase (EC 2.5.1.-, 2.5.1.31), encoded by G_PA14_17110 [A0T30_07350].
- Isopentenyl diphosphate <=> Dimethylallyl diphosphate in the cytosol. Isopentenyl-diphosphate D-isomerase (EC 5.3.3.2), encoded by G_PA14_64010 [A0T30_06515].
- H+ + NADH + 1-hydroxy-2-methyl-2-(E)-butenyl 4-diphosphate => H2O + NAD+ + Isopentenyl diphosphate in the cytosol. 1-hydroxy-2-methyl-2-(E)-butenyl 4-diphosphate reductase (ipdp) (EC 1.17.1.2), encoded by G_PA14_60330 [A0T30_18830].
- NAD+ + O-Phospho-4-hydroxy-L-threonine + 1-deoxy-D-xylulose 5-phosphate => Phosphate + 2 H2O + H+ + NADH + CO2 + Pyridoxine 5'-phosphate in the cytosol. Pyridoxine 5'-phosphate synthase (EC 1.1.1.262, 2.6.99.2), encoded by G_PA14_07740 [A0T30_20090] and G_PA14_54290 [A0T30_08250].
- O2 + Pyridoxine 5'-phosphate => Hydrogen peroxide + Pyridoxal 5'-phosphate in the cytosol. Pyridoxine 5'-phosphate oxidase (EC 1.4.3.5), encoded by G_PA14_50800 [A0T30_09140].
- D-Ribulose 5-phosphate => H+ + Formate + 3,4-dihydroxy-2-butanone 4-phosphate in the cytosol. 3,4-Dihydroxy-2-butanone-4-phosphate synthase (EC 4.1.99.12, 3.5.4.25), encoded by G_PA14_11420 [A0T30_19475].
- H2O + NAD+ + D-Erythrose 4-phosphate <=> 2 H+ + NADH + 4-Phospho-D-erythronate in the cytosol. Erythrose 4-phosphate dehydrogenase (EC 1.2.1.72), encoded by G_PA14_07170 [A0T30_03685].
- NAD+ + 4-Phospho-D-erythronate <=> H+ + NADH + 2-Oxo-3-hydroxy-4-phosphobutanoate in the cytosol. Erythronate 4-phosphate (4per) dehydrogenase (EC 1.1.1.290), encoded by G_PA14_46470 [A0T30_11885].
- L-Glutamate + 2-Oxo-3-hydroxy-4-phosphobutanoate <=> 2-Oxoglutarate + O-Phospho-4-hydroxy-L-threonine in the cytosol. O-Phospho-4-hydroxy-L-threonine:2-oxoglutarate aminotransferase (EC 2.6.1.52), encoded by G_PA14_23270 [A0T30_15210].
- H2O + O-Phospho-4-hydroxy-L-threonine => Phosphate + 4-Hydroxy-L-threonine in the cytosol. 4-Hydroxy-L-threonine synthase (EC 4.2.3.-, 4.2.3.1), encoded by G_PA14_16090 [A0T30_17475].
- Fe2+ + Protoporphyrin => 2 H+ + Protoheme in the cytosol. Ferrochelatase (EC 4.99.1.1), encoded by G_PA14_61580 [A0T30_17340].
- ATP + GDP => H+ + AMP + Guanosine 3',5'-bis(diphosphate) in the cytosol. GDP diphosphokinase (EC 2.7.6.5), encoded by G_PA14_70470 [A0T30_01070].
- H2O + Guanosine 3',5'-bis(diphosphate) => Diphosphate + GDP in the cytosol. Guanosine-3',5'-bis(diphosphate) 3'-diphosphatase (EC 3.1.7.2, 2.7.6.5), encoded by G_PA14_70470 [A0T30_01070].
- H+ + NADPH + Oxidized glutathione <=> NADP+ + 2 Reduced glutathione in the cytosol. Glutathione oxidoreductase (EC 1.8.1.7), encoded by G_PA14_38330 [A0T30_12335].
- Formaldehyde + Reduced glutathione <=> Hydroxymethylglutathione in the cytosol. Formaldehyde glutathione ligase (spontaneous) (EC 4.4.1.22), encoded by G_PA_s0001 [PA_s0001].
- NAD+ + Hydroxymethylglutathione <=> H+ + NADH + S-Formylglutathione in the cytosol. Formaldehyde dehydrogenase (EC 1.1.1.-, 1.1.1.284, 1.1.1.1), encoded by G_PA14_17400 [A0T30_17100].
- H2O + S-Formylglutathione => H+ + Formate + Reduced glutathione in the cytosol. S-Formylglutathione hydralase (EC 3.1.2.12), encoded by G_PA14_17410 [A0T30_17095].
- H2O + GTP => H+ + Formate + 2-Amino-4-hydroxy-6-(erythro-1,2,3-trihydroxypropyl)dihydropteridine triphosphate in the cytosol. GTP cyclohydrolase I (EC 3.5.4.16), encoded by G_PA14_19630 [A0T30_16585] or G_PA14_42850 [A0T30_12825] or G_PA14_73050 [A0T30_01775].
- H2O + 2-Amino-4-hydroxy-6-(erythro-1,2,3-trihydroxypropyl)dihydropteridine triphosphate => H+ + Acetaldehyde + Inorganic triphosphate + 6-carboxy-5,6,7,8-tetrahydropterin in the cytosol. 6-carboxy-5,6,7,8-tetrahydropterin synthase (EC 4.1.2.50, 4.2.3.12), encoded by G_PA14_29600 [A0T30_13395].
- H+ + 6-carboxy-5,6,7,8-tetrahydropterin => Ammonium + 7-deaza-7-carboxyguanine in the cytosol. 7-deaza-7-carboxyguanine synthase (EC 4.3.99.3), encoded by G_PA14_51680 [A0T30_16190].
- ATP + Ammonium + 7-deaza-7-carboxyguanine => ADP + Phosphate + H2O + H+ + 7-cyano-7-carbaguanine in the cytosol. 7-cyano-7-carbaguanine synthase (EC 6.3.4.20), encoded by G_PA14_51670 [A0T30_16185].
- 3 H+ + 2 NADPH + 7-cyano-7-carbaguanine => 2 NADP+ + 7-aminomethyl-7-deazaguanine in the cytosol. 7-cyano-7-deazaguanine reductase (EC 1.7.1.13), encoded by G_PA14_27850 [A0T30_13730].
- ATP + H+ + Cobinamide <=> Inorganic triphosphate + Adenosyl cobinamide in the cytosol. Cobinamide adenyltransferase (EC 2.5.1.17), encoded by G_PA14_47790 [A0T30_08965].
- ATP + GTP => H+ + AMP + Guanosine 3'-diphosphate 5'-triphosphate in the cytosol. GTP diphosphokinase (EC 2.7.6.5), encoded by G_PA14_52180 [A0T30_16390].
- H2O + Guanosine 3'-diphosphate 5'-triphosphate => Phosphate + H+ + Guanosine 3',5'-bis(diphosphate) in the cytosol. Guanosine-5'-triphosphate,3'-diphosphate diphosphatase (EC 3.6.1.11, 3.6.1.40), encoded by G_PA14_69220 [A0T30_03190].
- ATP + 4-Amino-5-hydroxymethyl-2-methylpyrimidine => ADP + H+ + 4-Amino-2-methyl-5-phosphomethylpyrimidine in the cytosol. Hydroxymethylpyrimidine kinase (ATP) (EC 2.7.1.49, 2.7.4.7), encoded by G_PA14_12410 [A0T30_05240].
- ATP + 4-Amino-2-methyl-5-phosphomethylpyrimidine => ADP + 2-Methyl-4-amino-5-hydroxymethylpyrimidine diphosphate in the cytosol. Phosphomethylpyrimidine kinase (EC 2.7.4.7, 2.7.1.49), encoded by G_PA14_12410 [A0T30_05240].
- H2O + 2-Methyl-4-amino-5-hydroxymethylpyrimidine diphosphate => Phosphate + H+ + 4-Amino-2-methyl-5-phosphomethylpyrimidine in the cytosol. 2-Methyl-4-amino-5-hydroxymethylpyrimidine diphosphatase, encoded by G_PA14_30160 [A0T30_13225].
- H2O + 3-Methyl-2-oxobutanoate + 5,10-Methylenetetrahydrofolate => 2-Dehydropantoate + 5,6,7,8-Tetrahydrofolate in the cytosol. 3-methyl-2-oxobutanoate hydroxymethyltransferase (EC 2.1.2.11), encoded by G_PA14_62580 [A0T30_18015].
- H+ + NADPH + 2-Dehydropantoate => NADP+ + (R)-Pantoate in the cytosol. 2-dehydropantoate 2-reductase (EC 1.1.1.169), encoded by G_PA14_41900 [A0T30_12200] or G_PA14_57160 [A0T30_05935].
- H+ + NADPH + 7,8-Dihydrofolate <=> NADP+ + 5,6,7,8-Tetrahydrofolate in the cytosol. Dihydrofolate reductase (EC 1.5.1.3), encoded by G_PA14_04580 [A0T30_00530].
- H2O + NAD+ => 2 H+ + AMP + NMN in the cytosol. NAD diphosphatase (EC 3.6.1.22, 3.6.1.9), encoded by G_PA14_40950 [A0T30_10665].
- H2O + NMN => Ammonium + Nicotinate D-ribonucleotide in the cytosol. Nicotinamide-nucleotide amidase (EC 3.5.1.42), encoded by G_PA14_17520 [A0T30_17045].
- ATP + NAD+ => ADP + H+ + NADP+ in the cytosol. NAD kinase (EC 2.7.1.23), encoded by G_PA14_24220 [A0T30_09620].
- H+ + N-((R)-4-Phosphopantothenoyl)-L-cysteine => CO2 + Pantetheine 4'-phosphate in the cytosol. Phosphopantothenoylcysteine decarboxylase (EC 4.1.1.36, 6.3.2.5), encoded by G_PA14_70240 [A0T30_01005].
- ATP + H+ + Pantetheine 4'-phosphate => Diphosphate + Dephospho-CoA in the cytosol. Pantetheine-phosphate adenylyltransferase (EC 2.7.7.3), encoded by G_PA14_04760 [A0T30_00470].
- ATP + Dephospho-CoA => ADP + H+ + CoA in the cytosol. Dephospho-CoA kinase (EC 2.7.1.24), encoded by G_PA14_58780 [A0T30_18685].
- H2O + O2 + Pyridoxamine 5'-phosphate => Hydrogen peroxide + Ammonium + Pyridoxal 5'-phosphate in the cytosol. Pyridoxamine 5'-phosphate oxidase (EC 1.4.3.5), encoded by G_PA14_50800 [A0T30_09140].
- L-Glutamine + Chorismate => L-Glutamate + 4-amino-4-deoxychorismate in the cytosol. 4-amino-4-deoxychorismate synthase (EC 2.6.1.85, 4.1.3.27), encoded by G_PA14_41820 [A0T30_12225].
- 4-amino-4-deoxychorismate => H+ + Pyruvate + 4-Aminobenzoate in the cytosol. 4-aminobenzoate synthase (EC 4.1.3.38), encoded by G_PA14_25710 [A0T30_14260].
- ATP + L-Glutamate + Dihydropteroate => ADP + Phosphate + H+ + 7,8-Dihydrofolate in the cytosol. Dihydrofolate synthase (EC 6.3.2.12, 6.3.2.17), encoded by G_PA14_23880 [A0T30_09475].
- ATP + L-Glutamate + L-Cysteine => ADP + Phosphate + H+ + Gamma-L-Glutamyl-L-cysteine in the cytosol. Gamma-glutamylcysteine synthetase (EC 6.3.2.2), encoded by G_PA14_68730 [A0T30_03370].
- ATP + Glycine + Gamma-L-Glutamyl-L-cysteine => ADP + Phosphate + H+ + Reduced glutathione in the cytosol. Glutathione synthetase (EC 6.3.2.3), encoded by G_PA14_05310 [A0T30_03545].
- ATP + L-Glutamate + TRNA (Glu) => AMP + Diphosphate + L-Glutamyl-tRNA(Glu) in the cytosol. Glutamyl-tRNA synthetase (EC 6.1.1.-, 6.1.1.17, 6.1.1.24), encoded by G_PA14_23560 [A0T30_09360].
- H+ + NADPH + L-Glutamyl-tRNA(Glu) => NADP+ + L-Glutamate 1-semialdehyde + TRNA (Glu) in the cytosol. Glutamyl-tRNA reductase (EC 1.2.1.70), encoded by G_PA14_61710 [A0T30_06185].
- L-Glutamate 1-semialdehyde <=> 5-Amino-4-oxopentanoate in the cytosol. Glutamate-1-semialdehyde aminotransferase (EC 5.4.3.8), encoded by G_PA14_12390 [A0T30_05230] or G_PA14_72870 [A0T30_01660].
- 2 5-Amino-4-oxopentanoate => 2 H2O + H+ + Porphobilinogen in the cytosol. Porphobilinogen synthase (EC 4.2.1.24), encoded by G_PA14_69240 [A0T30_00645].
- H2O + 4 Porphobilinogen => 4 Ammonium + Hydroxymethylbilane in the cytosol. Hydroxymethylbilane synthase (EC 2.5.1.61, 4.3.1.8), encoded by G_PA14_69450 [A0T30_00730].
- Hydroxymethylbilane => H2O + Uroporphyrinogen III in the cytosol. Uroporphyrinogen-III synthase (EC 4.2.1.75), encoded by G_PA14_69440 [A0T30_00725].
- 2 S-Adenosyl-L-methionine + Uroporphyrinogen III => H+ + 2 S-Adenosyl-L-homocysteine + Dihydrosirohydrochlorin in the cytosol. Uroporphyrinogen methyltransferase (EC 2.1.1.107, 1.3.1.76, 4.99.1.4), encoded by G_PA14_30340 [A0T30_13155] or G_PA14_30340 [A0T30_13155] or G_PA14_41563 [A0T30_12915].
- NAD+ + Dihydrosirohydrochlorin => H+ + NADH + Sirohydrochlorin in the cytosol. Sirohydrochlorin dehydrogenase (NAD) (EC 1.3.1.76, 2.1.1.107, 4.99.1.4), encoded by G_PA14_30340 [A0T30_13155].
- Fe2+ + Sirohydrochlorin => 3 H+ + Siroheme in the cytosol. Sirohydrochlorin ferrochelatase (EC 4.99.1.4, 1.3.1.76, 2.1.1.107), encoded by G_PA14_30340 [A0T30_13155].
- 4 H+ + Uroporphyrinogen III => 4 CO2 + Coproporphyrinogen III in the cytosol. Uroporphyrinogen decarboxylase (uroporphyrinogen III) (EC 4.1.1.37), encoded by G_PA14_66550 [A0T30_04415].
- O2 + 2 H+ + Coproporphyrinogen III => 2 H2O + 2 CO2 + Protoporphyrinogen IX in the cytosol. Coproporphyrinogen oxidase (O2 required) (EC 1.3.3.3), encoded by G_PA14_00280 [A0T30_02140].
- 2 S-Adenosyl-L-methionine + Coproporphyrinogen III => 2 CO2 + 2 5'-Deoxyadenosine + 2 L-Methionine + Protoporphyrinogen IX in the cytosol. Oxygen Independent coproporphyrinogen-III oxidase (EC 1.3.98.3, 1.3.99.22), encoded by G_PA14_44470 [A0T30_11730].
- H2O + 5'-Deoxyadenosine => 5'-deoxyribose + Adenine in the cytosol. 5'-deoxyadenosine nuclosidase, no gene assigned.
- 0.5 O2 + 2-Octaprenyl-6-methoxyphenol => 2-Octaprenyl-6-methoxy-1,4-benzoquinol in the cytosol. 2-octaprenyl-6-methoxyphenol hydroxylase (EC 1.14.13.-), encoded by G_PA14_68980 [A0T30_03280].
- S-Adenosyl-L-methionine + 2-Octaprenyl-6-methoxy-1,4-benzoquinol => H+ + S-Adenosyl-L-homocysteine + 2-Octaprenyl-3-methyl-6-methoxy- 1,4-benzoquinol in the cytosol. 2-Octaprenyl-6-methoxy-benzoquinol methylase (EC 2.1.1.201, 2.1.1.163), encoded by G_PA14_66900 [A0T30_04270].
- 0.5 O2 + 2-Octaprenyl-3-methyl-6-methoxy- 1,4-benzoquinol => 2-Octaprenyl-3-methyl-5-hydroxy-6-methoxy-1,4-benzoquinol in the cytosol. 2-Octaprenyl-3-methyl-6-methoxy-1,4-benzoquinol hydroxylase (EC 1.14.13.-), encoded by G_PA14_08400 [A0T30_19975] or G_PA14_68955 [A0T30_03290].
- S-Adenosyl-L-methionine + 2-Octaprenyl-3-methyl-5-hydroxy-6-methoxy-1,4-benzoquinol => H+ + S-Adenosyl-L-homocysteine + Ubiquinol-8 in the cytosol. 3-Dimethylubiquinonol 3-methyltransferase (EC 2.1.1.64, 2.1.1.222), encoded by G_PA14_23220 [A0T30_15230].
- 4 ATP + 4 H2O + 4 L-Glutamine + Adenosyl cobyrinate diamide => 4 ADP + 4 L-Glutamate + 4 Phosphate + 4 H+ + Adenosylcobyric acid in the cytosol. Adenosylcobyric acid synthase (glutamine-hydrolysing) (EC 6.3.5.10), encoded by G_PA14_47690 [A0T30_08990].
- 4 H+ + IscU with bound [4Fe-4S] cluster => [4Fe-4S] iron-sulfur cluster + IscU scaffold protein in the cytosol. ISC [4Fe-4S] Transfer, encoded by G_PA14_14750 [A0T30_17750] and G_PA14_14740 [A0T30_17755].
- IscU scaffold protein + [2Fe-1S] desulfurated iron-sulfur cluster + IscS with bound sulfur => 4 H+ + IscU with bound [2Fe-2S] cluster + IscS sulfur acceptor protein in the cytosol. ISC [2Fe-2S] regeneration (EC 2.8.1.7), encoded by G_PA14_14730 [A0T30_17760] and G_PA14_14740 [A0T30_17755].
- L-Cysteine + IscS sulfur acceptor protein => L-Alanine + IscS with bound sulfur in the cytosol. ISC Cysteine desulfuration (EC 2.8.1.7), encoded by G_PA14_14730 [A0T30_17760].
- H+ + L-Alanine + Pimeloyl-CoA <=> CoA + CO2 + 8-Amino-7-oxononanoate in the cytosol. 8-amino-7-oxononanoate synthase (EC 2.3.1.47), encoded by G_PA14_06510 [A0T30_04065].
- S-Adenosyl-L-methionine + 8-Amino-7-oxononanoate <=> 7,8-Diaminononanoate + S-Adenosyl-4-methylthio-2-oxobutanoate in the cytosol. Adenosylmethionine-8-amino-7-oxononanoate transaminase (EC 2.6.1.62), encoded by G_PA14_05460 [A0T30_03615].
- ATP + CO2 + 7,8-Diaminononanoate => ADP + Phosphate + 3 H+ + Dethiobiotin in the cytosol. Dethiobiotin synthase (EC 6.3.3.3), encoded by G_PA14_06570 [A0T30_04080].
- S-Adenosyl-L-methionine + Dethiobiotin + [2Fe-2S] iron-sulfur cluster => H+ + 5'-Deoxyadenosine + L-Methionine + Biotin + [2Fe-1S] desulfurated iron-sulfur cluster in the cytosol. Biotin synthase (EC 2.8.1.6), encoded by G_PA14_06500 [A0T30_04060].
- NADH + MoaD Protein with bound AMP + IscS with bound sulfur => NAD+ + AMP + MoaD Protein with thiocarboxylate + IscS sulfur acceptor protein in the cytosol. MoaD sulfuration (nadh, assumed) (EC 2.8.1.7), encoded by G_PA14_14730 [A0T30_17760] and G_PA14_13240 [A0T30_06920].
- Cu2+ + Cyclic pyranopterin monophosphate + 2 MoaD Protein with thiocarboxylate => 5 H+ + Molybdopterin + 2 MoaD Protein with carboxylate in the cytosol. Molybdopterin synthase (EC 2.8.1.12), encoded by G_PA14_13240 [A0T30_06920] and G_PA14_13250 [A0T30_06925].
- ATP + H+ + MoaD Protein with carboxylate => Diphosphate + MoaD Protein with bound AMP in the cytosol. Molybdopterin synthase sulfurylase, encoded by G_PA14_61670 [A0T30_06200].
- ATP + H+ + Molybdopterin => Diphosphate + Adenylated molybdopterin in the cytosol. Molybdopterin adenylyltransferase (EC 2.7.7.75), encoded by G_PA14_24900 [A0T30_14585].
- Molybdenum cofactor + Adenylated molybdopterin => AMP + Bis-molybdenum cofactor + Cu2+ in the cytosol. Bis-molybdenum cofactor synthase (EC 2.10.1.1), encoded by G_PA14_24910 [A0T30_14580].
- H+ + GTP + Bis-molybdenum cofactor => Diphosphate + Bis-molybdopterin mono-guanine dinucleotide in the cytosol. Bis-molybdopterin guanine dinucleotide synthase (single GDP) (EC 2.7.7.77), encoded by G_PA14_24890 [A0T30_14590].
- H+ + GTP + Bis-molybdopterin mono-guanine dinucleotide => Diphosphate + Bis-molybdopterin guanine dinucleotide in the cytosol. Bis-molybdopterin guanine dinucleotide synthase (EC 2.7.7.77), encoded by G_PA14_24890 [A0T30_14590].
- 2 H+ + Adenylated molybdopterin + Molybdate => H2O + AMP + Cu2+ + Molybdenum cofactor in the cytosol. Molybdenum cofactor synthase (EC 2.10.1.1), encoded by G_PA14_24910 [A0T30_14580].
- FADH2 + 2 Fe2+ + IscU with bound [2Fe-2S] cluster + 2 IscS with bound sulfur => 6 H+ + FAD + 2 IscS sulfur acceptor protein + IscU with two bound [2Fe-2S] clusters in the cytosol. ISC [2Fe-2S] Synthesis II (EC 2.8.1.7), encoded by G_PA14_14730 [A0T30_17760] and G_PA14_14740 [A0T30_17755].
- 4 H+ + IscU with bound [2Fe-2S] cluster => IscU scaffold protein + [2Fe-2S] iron-sulfur cluster in the cytosol. ISC [2Fe-2S] Transfer, encoded by G_PA14_14750 [A0T30_17750] and G_PA14_14740 [A0T30_17755].
- L-Cysteine + SufSE sulfur acceptor complex => L-Alanine + SufSE with bound sulfur in the cytosol. SUF Cysteine desulfuration (EC 2.8.1.7, 4.4.1.-, 4.4.1.16), encoded by G_PA14_16930 [A0T30_07295] and G_PA14_16920 [A0T30_07290].
- H2O + NAD+ + 5-amino-1-(5-phospho-D-ribosyl)imidazole => 3 H+ + NADH + 4-Amino-2-methyl-5-phosphomethylpyrimidine + 2 Formate in the cytosol. 4-amino-2-methyl-5-phosphomethylpyrimidine synthetase (EC 4.1.99.17), encoded by G_PA14_65740 [A0T30_19285].
- H+ + Octanoyl-ACP (n-C8:0ACP) => Acyl carrier protein + Octanoate (protein bound) in the cytosol. Lipoyl(octanoyl) transferase (EC 2.3.1.181), encoded by G_PA14_12120 [A0T30_05140].
- H2O + NAD+ => H+ + Nicotinamide + ADPribose in the cytosol. NAD nucleosidase (EC 3.2.2.5, 3.2.2.6, 3.5.1.-), encoded by G_PA14_48810 [A0T30_08940] or G_PA14_49820 [A0T30_07735].
- H2O + Nicotinamide => Ammonium + Nicotinate in the cytosol. Nicotinamidase (EC 3.5.1.19, 3.5.1.-), encoded by G_PA14_64950 [A0T30_10050].
- Dihydroneopterin <=> Dihydromonapterin in the cytosol. Dihydroneopterin epimerase (EC 4.1.2.25), encoded by G_PA14_07590 [A0T30_20140].
- H+ + NADPH + Dihydromonapterin => NADP+ + Tetrahydromonapterin in the cytosol. Dihydromonapterin reductase (EC 1.5.1.-, 1.5.1.3), encoded by G_PA14_19640 [A0T30_16580].
- L-Aspartate + Ubiquinone-8 => H+ + Iminoaspartate + Ubiquinol-8 in the cytosol. L-aspartate oxidase (EC 1.4.3.16), encoded by G_PA14_54450 [A0T30_08195].
- L-Aspartate + Fumarate => H+ + Succinate + Iminoaspartate in the cytosol. L-aspartate oxidase (EC 1.5.99.-, 1.4.3.16), encoded by G_PA14_54450 [A0T30_08195].
- H2O + 2,3-dihydroxybenzoylserine => L-Serine + 2,3-Dihydroxybenzoate in the cytosol. 2,3-dihydroxybenzoylserine hydrolase, no gene assigned.
- ATP + H+ + 2,3-Dihydroxybenzoate => Diphosphate + (2,3-Dihydroxybenzoyl)adenylate in the cytosol. 2,3-dihydroxybenzoate adenylate synthase (EC 2.7.7.58), no gene assigned.
- L-Aspartate + Ubiquinone-9 => H+ + Iminoaspartate + Ubiquinol-9 in the cytosol. L-aspartate oxidase (EC 1.4.3.16), encoded by G_PA14_54450 [A0T30_08195].
- H2O + Thiamine diphosphate => Phosphate + H+ + Thiamin monophosphate in the cytosol. Thiamin pyrophosphatase (EC 3.6.1.-, 3.6.1.15), encoded by G_PA14_65420 [A0T30_04860].
- ATP + Thiamin monophosphate => ADP + Thiamine diphosphate in the cytosol. Thiamine-phosphate kinase (EC 2.7.4.16), encoded by G_PA14_11460 [A0T30_19460].